glycolysis III (from glucose) in an organism or community that the file does not name
Subsystem of MGYG000316505.gff (ParkinsonLab/ChickenGIT_modeling), a genome-scale metabolic model of an organism or community that the file does not name. It holds 38 reactions and 9 genes.

1. 2-phospho-D-glycerate hydro-lyase (phosphoenolpyruvate-forming), EC 4.2.1.11
   2-Phospho-D-glycerate <=> H2O + Phosphoenolpyruvate  (cytosol)
   Genes: MGYG000316505_13_4243_5502

2. ATP:pyruvate 2-O-phosphotransferase, EC 2.7.1.40
   H+ + ADP + Phosphoenolpyruvate => ATP + Pyruvate  (cytosol)
   Genes: MGYG000316505_17_28146_26782

3. GTP:pyruvate 2-O-phosphotransferase, EC 2.7.1.40
   H+ + Phosphoenolpyruvate + GDP => Pyruvate + GTP  (cytosol)
   Genes: MGYG000316505_17_28146_26782

4. CTP:pyruvate 2-O-phosphotransferase, EC 2.7.1.40
   H+ + Phosphoenolpyruvate + CDP => Pyruvate + CTP  (cytosol)
   Genes: MGYG000316505_17_28146_26782

5. CTP:D-fructose-6-phosphate 1-phosphotransferase, EC 2.7.1.11
   CTP + D-fructose-6-phosphate => H+ + CDP + D-fructose-1,6-bisphosphate  (cytosol)
   Genes: MGYG000316505_1_11582_12709

6. D-fructose-1,6-bisphosphate D-glyceraldehyde-3-phosphate-lyase (glycerone-phosphate-forming), EC 4.1.2.13, 4.1.2.7
   D-fructose-1,6-bisphosphate <=> Glycerone-phosphate + Glyceraldehyde3-phosphate  (cytosol)
   Genes: MGYG000316505_4_69305_70234

7. D-glyceraldehyde-3-phosphate aldose-ketose-isomerase, EC 5.3.1.1
   Glyceraldehyde3-phosphate <=> Glycerone-phosphate  (cytosol)
   Genes: MGYG000316505_24_22773_22033

8. Sedoheptulose 1,7-bisphosphate D-glyceraldehyde-3-phosphate-lyase, EC 4.1.2.13, 4.1.2.7
   Sedoheptulose 1,7-bisphosphate <=> Glycerone-phosphate + D-Erythrose4-phosphate  (cytosol)
   Genes: MGYG000316505_4_69305_70234

9. D-Fructose 1-phosphate D-glyceraldehyde-3-phosphate-lyase, EC 4.1.2.13, 4.1.2.7
   D-fructose-1-phosphate <=> Glycerone-phosphate + D-Glyceraldehyde  (cytosol)
   Genes: MGYG000316505_4_69305_70234

10. beta-D-fructose-1,6-bisphosphate D-glyceraldehyde-3-phosphate-lyase (glycerone-phosphate-forming), EC 4.1.2.13, 4.1.2.7
   1,6-di-O-phosphonato-beta-D-fructofuranose <=> Glycerone-phosphate + Glyceraldehyde3-phosphate  (cytosol)
   Genes: MGYG000316505_4_69305_70234

11. D-Glyceraldehyde-3-phosphate:NAD+ oxidoreductase(phosphorylating), EC 1.2.1.12
   Phosphate + NAD + Glyceraldehyde3-phosphate <=> H+ + NADH + 1,3-Bisphospho-D-glycerate  (cytosol)
   Genes: MGYG000316505_24_25104_24112

12. ATP:3-phospho-D-glycerate 1-phosphotransferase, EC 2.7.2.3
   ATP + 3-Phosphoglycerate <=> ADP + 1,3-Bisphospho-D-glycerate  (cytosol)
   Genes: MGYG000316505_24_23982_22801

13. CTP:Sedoheptulose 7-phosphate 1-phosphotransferase, EC 2.7.1.11
   CTP + Sedoheptulose7-phosphate => H+ + CDP + Sedoheptulose 1,7-bisphosphate  (cytosol)
   Genes: MGYG000316505_1_11582_12709

14. CTP:D-Tagatose 6-phosphate 1-phosphotransferase, EC 2.7.1.11
   CTP + D-Tagatose 6-phosphate => H+ + CDP + D-Tagatose 1,6-biphosphate  (cytosol)
   Genes: MGYG000316505_1_11582_12709

15. CTP:D-fructose-6-phosphate 1-phosphotransferase, EC 2.7.1.11
   CTP + 6-O-phosphonato-beta-D-fructofuranose => H+ + CDP + 1,6-di-O-phosphonato-beta-D-fructofuranose  (cytosol)
   Genes: MGYG000316505_1_11582_12709

16. UTP:pyruvate 2-O-phosphotransferase, EC 2.7.1.40
   H+ + UDP + Phosphoenolpyruvate => Pyruvate + UTP  (cytosol)
   Genes: MGYG000316505_17_28146_26782

17. UTP:D-fructose-6-phosphate 1-phosphotransferase, EC 2.7.1.11
   UTP + D-fructose-6-phosphate => H+ + UDP + D-fructose-1,6-bisphosphate  (cytosol)
   Genes: MGYG000316505_1_11582_12709

18. UTP:Sedoheptulose 7-phosphate 1-phosphotransferase, EC 2.7.1.11
   UTP + Sedoheptulose7-phosphate => H+ + UDP + Sedoheptulose 1,7-bisphosphate  (cytosol)
   Genes: MGYG000316505_1_11582_12709

19. UTP:D-Tagatose 6-phosphate 1-phosphotransferase, EC 2.7.1.11
   UTP + D-Tagatose 6-phosphate => H+ + UDP + D-Tagatose 1,6-biphosphate  (cytosol)
   Genes: MGYG000316505_1_11582_12709

20. UTP:D-fructose-6-phosphate 1-phosphotransferase, EC 2.7.1.11
   UTP + 6-O-phosphonato-beta-D-fructofuranose => H+ + UDP + 1,6-di-O-phosphonato-beta-D-fructofuranose  (cytosol)
   Genes: MGYG000316505_1_11582_12709

21. ITP:pyruvate 2-O-phosphotransferase, EC 2.7.1.40
   H+ + Phosphoenolpyruvate + IDP => Pyruvate + ITP  (cytosol)
   Genes: MGYG000316505_17_28146_26782

22. ITP:D-fructose-6-phosphate 1-phosphotransferase, EC 2.7.1.11
   ITP + D-fructose-6-phosphate => H+ + IDP + D-fructose-1,6-bisphosphate  (cytosol)
   Genes: MGYG000316505_1_11582_12709

23. ITP:Sedoheptulose 7-phosphate 1-phosphotransferase, EC 2.7.1.11
   ITP + Sedoheptulose7-phosphate => H+ + IDP + Sedoheptulose 1,7-bisphosphate  (cytosol)
   Genes: MGYG000316505_1_11582_12709

24. ITP:D-Tagatose 6-phosphate 1-phosphotransferase, EC 2.7.1.11
   ITP + D-Tagatose 6-phosphate => H+ + IDP + D-Tagatose 1,6-biphosphate  (cytosol)
   Genes: MGYG000316505_1_11582_12709

25. ITP:D-fructose-6-phosphate 1-phosphotransferase, EC 2.7.1.11
   ITP + 6-O-phosphonato-beta-D-fructofuranose => H+ + IDP + 1,6-di-O-phosphonato-beta-D-fructofuranose  (cytosol)
   Genes: MGYG000316505_1_11582_12709

26. dATP:pyruvate 2-O-phosphotransferase, EC 2.7.1.40
   H+ + Phosphoenolpyruvate + dADP => Pyruvate + dATP  (cytosol)
   Genes: MGYG000316505_17_28146_26782

27. dGTP:pyruvate 2-O-phosphotransferase, EC 2.7.1.40
   H+ + Phosphoenolpyruvate + dGDP => Pyruvate + dGTP  (cytosol)
   Genes: MGYG000316505_17_28146_26782

28. NTP:pyruvate O2-phosphotransferase, EC 2.7.1.40
   H+ + Phosphoenolpyruvate + NDP => Pyruvate + NTP  (cytosol)
   Genes: MGYG000316505_17_28146_26782

29. D-glucose-6-phosphate aldose-ketose-isomerase, EC 5.3.1.9
   D-glucose-6-phosphate <=> D-fructose-6-phosphate  (cytosol)
   Genes: MGYG000316505_4_1428_2759

30. ATP:D-fructose-6-phosphate 1-phosphotransferase, EC 2.7.1.11
   ATP + D-fructose-6-phosphate => H+ + ADP + D-fructose-1,6-bisphosphate  (cytosol)
   Genes: MGYG000316505_1_11582_12709

31. beta-D-Glucose 6-phosphate ketol-isomerase, EC 5.3.1.9
   beta-D-Glucose 6-phosphate <=> D-fructose-6-phosphate  (cytosol)
   Genes: MGYG000316505_4_1428_2759

32. 2-Phospho-D-glycerate 2,3-phosphomutase, EC 5.4.2.12
   2-Phospho-D-glycerate <=> 3-Phosphoglycerate  (cytosol)
   Genes: MGYG000316505_24_21898_20390

33. ATP:Sedoheptulose 7-phosphate 1-phosphotransferase, EC 2.7.1.11
   ATP + Sedoheptulose7-phosphate => H+ + ADP + Sedoheptulose 1,7-bisphosphate  (cytosol)
   Genes: MGYG000316505_1_11582_12709

34. alpha-D-Glucose 6-phosphate ketol-isomerase, EC 5.3.1.9
   D-glucose-6-phosphate <=> beta-D-Glucose 6-phosphate  (cytosol)
   Genes: MGYG000316505_4_1428_2759

35. ATP:D-tagatose-6-phosphate 1-phosphotransferase, EC 2.7.1.11
   ATP + D-Tagatose 6-phosphate => H+ + ADP + D-Tagatose 1,6-biphosphate  (cytosol)
   Genes: MGYG000316505_1_11582_12709

36. 3-Phospho-D-erythronate hydro-lyase, EC 4.2.1.11
   3-Phospho-D-erythronate <=> H2O + Phosphoenol-4-deoxy-3-tetrulosonate  (cytosol)
   Genes: MGYG000316505_13_4243_5502

37. alpha-D-Glucose 6-phosphate ketol-isomerase, EC 5.3.1.9
   6-O-phosphonato-alpha-D-glucopyranose <=> 6-O-phosphonato-beta-D-fructofuranose  (cytosol)
   Genes: MGYG000316505_4_1428_2759

38. ATP:D-fructose-6-phosphate 1-phosphotransferase, EC 2.7.1.11
   ATP + 6-O-phosphonato-beta-D-fructofuranose => H+ + ADP + 1,6-di-O-phosphonato-beta-D-fructofuranose  (cytosol)
   Genes: MGYG000316505_1_11582_12709